Lipopolysaccharide biosynthesis in Geoalkalibacter subterraneus
Subsystem of KBase model GCF_000827125.1, a genome-scale metabolic model of Geoalkalibacter subterraneus. It holds 18 reactions and 11 genes.
The model file names no subsystems; reactions are grouped by the subsystem or pathway that their identifiers have in BiGG, VMH, KEGG or MetaCyc, so a group may be only a fragment of its pathway.

1. phosphoenolpyruvate:D-arabinose-5-phosphate C-(1-carboxyvinyl)transferase (phosphate-hydrolysing, 2-carboxy-2-oxoethyl-forming), EC 2.5.1.55, 4.1.2.16
   H2O + Phosphoenolpyruvate + D-Arabinose5-phosphate → Phosphate + 3-Deoxy-D-manno-octulosonate8-phosphate  (cytosol)
   Genes: GSUB_RS11095

2. 3-Deoxy-D-manno-octulosonate-8-phosphate 8-phosphohydrolase, EC 3.1.3.45
   H2O + 3-Deoxy-D-manno-octulosonate8-phosphate → Phosphate + KDO  (cytosol)
   Genes: GSUB_RS11085

3. CTP:3-deoxy-D-manno-octulosonate cytidylyltransferase, EC 2.7.7.38
   CTP + KDO → PPi + H+ + CMP-KDO  (cytosol)
   Genes: GSUB_RS11105

4. CMP-3-deoxy-D-manno-oct-2-ulosonate:(KDO)-lipid IVA 3-deoxy-D-manno-oct-2-ulosonate transferase, EC 2.4.99.13
   CMP-KDO + KDO-lipid IV(A) ⇌ CMP + H+ + kdo2-lipid iva  (cytosol)
   Genes: GSUB_RS10415

5. Endotoxin Synthesis (lauroyl transferase), EC 2.3.1.-, 2.3.1.241
   kdo2-lipid iva + Dodecanoyl-ACP → Lauroyl-KDO2-lipid IV(A) + ACP  (cytosol)

6. Endotoxin Synthesis (myristoyl transferase), EC 2.3.1.-
   Lauroyl-KDO2-lipid IV(A) + Myristoyl-ACP → kdo2-lipid a + ACP  (cytosol)

7. CMP-3-deoxy-D-manno-oct-2-ulosonate:lipid IVA 3-deoxy-D-manno-oct-2-ulosonate transferase, EC 2.4.99.12
   CMP-KDO + Lipid IV(A) ⇌ CMP + H+ + KDO-lipid IV(A)  (cytosol)
   Genes: GSUB_RS10415

8. (R)-3-Hydroxytetradecanoly-[acyl-carrier-protein]:UDP-N-acetyl-glucosamine 3-O-(3-hydroxytetradecanoyl)transferase, EC 2.3.1.129
   UDP-N-acetylglucosamine + H+ + HMA → UDP-3-O-(beta-hydroxymyristoyl)-N-acetylglucosamine + ACP  (cytosol)
   Genes: GSUB_RS10445

9. UDP-3-O-[(3R)-3-hydroxymyristoyl]-N-acetylglucosamine amidohydrolase, EC 3.5.1.108
   H2O + UDP-3-O-(beta-hydroxymyristoyl)-N-acetylglucosamine ⇌ Acetate + UDP-3-O-(beta-hydroxymyristoyl)-D-glucosamine  (cytosol)
   Genes: GSUB_RS12125

10. (3R)-3-hydroxymyristoyl-[acyl-carrier protein]:UDP-3-O-[(3R)-3-hydroxymyristoyl]-alpha-D-glucosamine N-acetyltransferase, EC 2.3.1.191
   UDP-3-O-(beta-hydroxymyristoyl)-D-glucosamine + HMA → UDP-2,3-bis(3-hydroxytetradecanoyl)glucosamine + ACP  (cytosol)
   Genes: GSUB_RS10455

11. UDP-2,3-bis(3-hydroxytetradecanoyl)glucosamine:2,3-bis-(3-hydroxytetradecanoyl)-alpha-D-glucosaminyl-1-phosphate 2,3-bis(3-hydroxytetradecanoyl)-glucosaminyltransferase, EC 2.4.1.182
   UDP-2,3-bis(3-hydroxytetradecanoyl)glucosamine + Lipid X ⇌ UDP + Lipid A disaccharide  (cytosol)
   Genes: GSUB_RS10430

12. ATP:2,3,2',3'-tetrakis(3-hydroxytetradecanoyl)-D-glucosaminyl-beta-D-1,6-glucosaminyl-alpha-phosphate 4-O'-phosphotransferase, EC 2.7.1.130
   ATP + Lipid A disaccharide ⇌ ADP + H+ + Lipid IV(A)  (cytosol)
   Genes: GSUB_RS10410

13. UDP-2,3-bis[(3R)-3-hydroxymyristoyl]-alpha-D-glucosamine 2,3-bis[(3R)-3-hydroxymyristoyl]-beta-D-glucosaminyl 1-phosphate phosphohydrolase, EC 3.6.1.54
   H2O + UDP-2,3-bis(3-hydroxytetradecanoyl)glucosamine → 2 H+ + UMP + Lipid X  (cytosol)
   Genes: GSUB_RS04565

14. D-glycero-beta-D-manno-heptose-7-phosphate aldose-ketose-isomerase, EC 5.3.1.28
   Sedoheptulose7-phosphate → D-Glycero-D-manno-heptose7-phosphate  (cytosol)

15. ATP:D-glycero-beta-D-manno-heptose 7-phosphate 1-phosphotransferase, EC 2.7.1.167
   ATP + D-Glycero-D-manno-heptose7-phosphate → ADP + H+ + D-Glycero-D-manno-heptose1-7-bisphosphate  (cytosol)

16. D-glycero-beta-D-manno-heptose 1,7-bisphosphate 7-phosphohydrolase, EC 3.1.3.82
   H2O + D-Glycero-D-manno-heptose1-7-bisphosphate → Phosphate + D-Glycero-D-manno-heptose1-phosphate  (cytosol)
   Genes: GSUB_RS10330

17. ATP:D-glycero-beta-D-manno-heptose 1-phosphate adenylyltransferase, EC 2.7.7.70
   ATP + D-Glycero-D-manno-heptose1-phosphate → PPi + ADP-D-glycero-D-manno-heptose  (cytosol)

18. ADP-D-glycero-D-manno-heptose 6-epimerase, EC 5.1.3.20
   ADP-D-glycero-D-manno-heptose → ADP-L-glycero-D-manno-heptose  (cytosol)